One subsystem of filtered-Reactions.tbl (DriesClose/Validation-PaRMMoSaHN), a genome-scale metabolic model of an organism or community that the file does not name: 8 reactions and 6 genes.

1. ATP:L-aspartate 4-phosphotransferase, EC 2.7.2.4
   ATP + L-Aspartate <-> ADP + 4-Phospho-L-aspartate  (cytosol)
   Genes: KDHFCO_09420

2. L-Aspartate-4-semialdehyde:NADP+ oxidoreductase (phosphorylating), EC 1.2.1.11
   Phosphate + NADP + L-Aspartate4-semialdehyde <-> H+ + NADPH + 4-Phospho-L-aspartate  (cytosol)
   Genes: KDHFCO_04565

3. L-Aspartate-4-semialdehyde hydro-lyase (adding pyruvate and cyclizing), EC 4.3.3.7, 4.2.1.52
   Pyruvate + L-Aspartate4-semialdehyde -> H2O + H+ + (2S,4S)-4-Hydroxy-2,3,4,5-tetrahydrodipicolinate  (cytosol)
   Genes: KDHFCO_04580

4. 2,3,4,5-Tetrahydrodipicolinate:NAD+ oxidoreductase, EC 1.17.1.8, 1.3.1.26
   H+ + NADH + (2S,4S)-4-Hydroxy-2,3,4,5-tetrahydrodipicolinate -> H2O + NAD + tetrahydrodipicolinate  (cytosol)
   Genes: KDHFCO_04920

5. 2,3,4,5-Tetrahydrodipicolinate:NADP+ oxidoreductase, EC 1.17.1.8, 1.3.1.26
   H+ + NADPH + (2S,4S)-4-Hydroxy-2,3,4,5-tetrahydrodipicolinate -> H2O + NADP + tetrahydrodipicolinate  (cytosol)
   Genes: KDHFCO_04920

6. LL-2,6-Diaminoheptanedioate 2-epimerase, EC 5.1.1.7
   LL-2,6-Diaminopimelate <-> meso-2,6-Diaminopimelate  (cytosol)

7. meso-2,6-diaminoheptanedioate carboxy-lyase (L-lysine-forming), EC 4.1.1.20
   H+ + meso-2,6-Diaminopimelate -> CO2 + L-Lysine  (cytosol)
   Genes: KDHFCO_06175

8. N-Succinyl-L-2,6-diaminoheptanedioate:2-oxoglutarate amino-transferase, EC 2.6.1.17
   2-Oxoglutarate + N-Succinyl-L-2,6-diaminopimelate <-> L-Glutamate + N-Succinyl-L-2-amino-6-oxopimelate  (cytosol)
   Genes: KDHFCO_09125

Subsystem: L-lysine biosynthesis I